# Phosphatidylethanolamine Biosynthesis PE(22:1(13Z)/20:3(8Z,11Z,14Z)) (PW168722)

Organism: Rattus norvegicus
Category: Metabolic
Propagated by homology from PW016552

## Summary
Phosphatidylethanolamines (PE) are a class of phospholipids that incorporate a phosphoric acid headgroup into a diacylglycerol backbone. They are the second most abundant phospholipid in eukaryotic cell membranes, and contrary to phosphatidylcholine, it is concentrated with phosphatidylserine in the cell membrane's inner leaflet. In Homo sapiens, there exist two phosphatidylethanolamine biosynthesis pathways. In the visualization, all enzymes that are dark green in colour are membrane-localized. The first pathway synthesizes phosphatidylethanolamine from ethanolamine via the Kennedy pathway. First, the cytosol-localized enzyme choline/ethanolamine kinase catalyzes the conversion of choline into phosphocholine. Second, choline-phosphate cytidylyltransferase, localized to the endoplasmic reticulum membrane, catalyzes the conversion of phosphocholine to CDP-choline. Last, choline/ethanolaminephosphotransferase catalyzes phosphatidylcholine biosynthesis from CDP-choline. It requires either magnesium or manganese ions as cofactors. Phosphatidylethanolamine is also synthesized from phosphatidylserine at the mitochondrial inner membrane by phosphatidylserine decarboxylase. Phosphatidylserine, itself, is synthesized using a base-exchange reaction with phosphatidylcholine. This reaction is catalyzed by phosphatidylserine synthase which is located in the endoplasmic reticulum membrane.

## Reactions among these elements
1. Ethanolamine + Adenosine triphosphate => O-Phosphoethanolamine + Adenosine diphosphate + Hydrogen Ion; enzyme: Choline/ethanolamine kinase (Chka)
2. CDP-ethanolamine + DG(22:1(13Z)/20:3(8Z,11Z,14Z)/0:0) => Cytidine monophosphate + PE(22:1(13Z)/20:3(8Z,11Z,14Z)); enzyme: Choline/ethanolaminephosphotransferase
3. PC(22:1(13Z)/20:3(8Z,11Z,14Z)) + L-Serine => Choline + PS(22:1(13Z)/20:3(8Z,11Z,14Z)); enzyme: Phosphatidylserine synthase
4. PS(22:1(13Z)/20:3(8Z,11Z,14Z)) => PE(22:1(13Z)/20:3(8Z,11Z,14Z)) + Carbon dioxide; enzyme: Phosphatidylserine decarboxylase

## Proteins
Choline/ethanolamine kinase; Choline-phosphate cytidylyltransferase B; PhosphatidylSerine SYnthase; Choline/EthanolaminePhosphoTransferase

## Genes in the diagram
Etnk2, Pcyt1b, Ptdss1, Pisd, Selenoi

## Metabolites
Adenosine diphosphate; Adenosine triphosphate; Carbon dioxide; CDP-ethanolamine; Choline; Cytidine monophosphate; Cytidine triphosphate; DG(22:1(13Z)/20:3(8Z,11Z,14Z)/0:0); Ethanolamine; Hydrogen Ion; L-Serine; O-Phosphoethanolamine; PC(22:1(13Z)/20:3(8Z,11Z,14Z)); PE(22:1(13Z)/20:3(8Z,11Z,14Z)); Phosphatidylcholine; PS(22:1(13Z)/20:3(8Z,11Z,14Z)); Pyrophosphate